Tyrosine metabolism in an organism or community that the file does not name
Subsystem of Model Exported from COBRA Toolbox (francescodc87/Multi-omics-study-of-Planobispora-rosea), a genome-scale metabolic model of an organism or community that the file does not name. It holds 4 reactions and 3 genes.
The model file names no subsystems; reactions are grouped by the subsystem or pathway that their identifiers have in BiGG, VMH, KEGG or MetaCyc, so a group may be only a fragment of its pathway.

- 3-(4-Hydroxyphenyl)pyruvate + O2 -> CO2 + Homogentisate in the cytoplasm. 4-Hydroxyphenylpyruvate:oxygen oxidoreductase (EC 1.13.11.27), encoded by COBRAProtein240.
- Homogentisate + O2 -> 4-Maleylacetoacetate + H+ in the cytoplasm. Homogentisate:oxygen 1,2-oxidoreductase (decyclizing) (EC 1.13.11.5), encoded by COBRAProtein1165.
- 4-Maleylacetoacetate -> 4-Fumarylacetoacetate in the cytoplasm. maleylacetoacetate isomerase (EC 5.2.1.2), no gene assigned.
- 4-Fumarylacetoacetate + H2O -> Acetoacetate + Fumarate + H+ in the cytoplasm. fumarylacetoacetase (EC 3.7.1.2), encoded by COBRAProtein1164.